Oxidative Phosphorylation in an organism or community that the file does not name
Subsystem of 761_or_mb1_mdr_rdr_dp_mb2_lib_bz_fix (JorgeAEP/JorgeEspejel_MasterThesis), a genome-scale metabolic model of an organism or community that the file does not name. It holds 30 reactions and 58 genes.
The model file names no subsystems; reactions are grouped by the subsystem or pathway that their identifiers have in BiGG, VMH, KEGG or MetaCyc, so a group may be only a fragment of its pathway.

reaction | equation | compartment | EC | gene rule | PMID
ATP synthase (four protons for one ATP) (periplasm) | ADP [cytosol] + 4 H+ [periplasm] + Phosphate [cytosol] <-> ATP [cytosol] + H2O [cytosol] + 3 H+ [cytosol] | several | 3.6.3.14 | (CMKDEE_04639 and CMKDEE_04640 and CMKDEE_04641 and CMKDEE_04642 and CMKDEE_04643 and CMKDEE_04644 and CMKDEE_04645) or (CMKDEE_04639 and CMKDEE_04641 and CMKDEE_04642 and CMKDEE_04643 and CMKDEE_04644 and CMKDEE_04645 and CMKDEE_04646) | -
Cytochrome oxidase bd (ubiquinol-8: 2 protons) | 2 H+ [cytosol] + 0.5 O2 [cytosol] + Ubiquinol-8 [cytosol] -> H2O [cytosol] + 2 H+ [extracellular space] + Ubiquinone-8 [cytosol] | several | - | CMKDEE_01791 or (CMKDEE_01208 and CMKDEE_01209 and CMKDEE_01791) | -
Cytochrome oxidase bd (ubiquinol-8: 2 protons) (periplasm) | 2 H+ [cytosol] + 0.5 O2 [cytosol] + Ubiquinol-8 [cytosol] -> H2O [cytosol] + 2 H+ [periplasm] + Ubiquinone-8 [cytosol] | several | - | (CMKDEE_01208 and CMKDEE_01209) or (CMKDEE_01207 and CMKDEE_01208 and CMKDEE_01209) | -
Cytochrome oxidase bo3 (ubiquinol-8: 4 protons) (periplasm) | 4 H+ [cytosol] + 0.5 O2 [cytosol] + Ubiquinol-8 [cytosol] -> H2O [cytosol] + 4 H+ [periplasm] + Ubiquinone-8 [cytosol] | several | - | (CMKDEE_01790 and CMKDEE_01791 and CMKDEE_01792) or (CMKDEE_01791 and CMKDEE_01792 and CMKDEE_01793) | -
Glycerol-3-phosphate dehydrogenase (ubiquinone-8) | Glycerol 3-phosphate + Ubiquinone-8 -> Dihydroxyacetone phosphate + Ubiquinol-8 | cytosol | - | CMKDEE_04404 | -
D-lactate dehydrogenase | D-Lactate + Ubiquinone-8 -> Pyruvate + Ubiquinol-8 | cytosol | - | CMKDEE_01073 or (CMKDEE_03269 and CMKDEE_03270 and CMKDEE_03271) | -
Pyruvate oxidase | H2O + Pyruvate + Ubiquinone-8 -> Acetate + CO2 + Ubiquinol-8 | cytosol | - | CMKDEE_01820 | -
L-Lactate dehydrogenase (ubiquinone) | L-Lactate + Ubiquinone-8 -> Pyruvate + Ubiquinol-8 | cytosol | 1.1.2.3 | CMKDEE_02071 | -
NADH dehydrogenase (ubiquinone-8 ) | H+ + NADH + Ubiquinone-8 -> NAD+ + Ubiquinol-8 | cytosol | - | CMKDEE_00894 or CMKDEE_01048 or CMKDEE_01422 or CMKDEE_02773 or CMKDEE_04630 | -
NADH dehydrogenase (demethylmenaquinone-8 & 0 protons) | 2-Demethylmenaquinone 8 + H+ + NADH -> 2-Demethylmenaquinol 8 + NAD+ | cytosol | - | CMKDEE_00894 or CMKDEE_01439 or CMKDEE_02773 or CMKDEE_04630 | -
NADPH Quinone Reductase (Ubiquinone-8) | H+ + NADPH + Ubiquinone-8 -> NADP+ + Ubiquinol-8 | cytosol | - | CMKDEE_00526 or CMKDEE_01048 | -
NAD transhydrogenase | NAD+ + NADPH -> NADH + NADP+ | cytosol | 1.6.1.1, 1.6.1.2, 1.6.1.3 | CMKDEE_00346 and CMKDEE_00349 | -
Polyphosphate kinase | ATP + Phosphate -> ADP + Diphosphate | cytosol | - | CMKDEE_02993 or CMKDEE_04648 | -
Polyphosphate kinase | ATP + Diphosphate -> ADP + Inorganic triphosphate | cytosol | - | CMKDEE_02993 or CMKDEE_04648 | -
Quinol monooxygenase (Ubiquinol-8) | 2 O2 + Ubiquinol-8 -> 2 H+ + 2 Superoxide anion + Ubiquinone-8 | cytosol | - | CMKDEE_04517 | -
Succinate dehyrdogenase | FADH2 + Ubiquinone-8 -> FAD + Ubiquinol-8 | cytosol | - | (CMKDEE_01451 and CMKDEE_02614 and CMKDEE_02615) or (CMKDEE_02328 and CMKDEE_02329 and CMKDEE_02330) | -
Succinate dehydrogenase (irreversible) | Ubiquinone-8 + Succinate -> Fumarate + Ubiquinol-8 | cytosol | - | CMKDEE_02328 or (CMKDEE_02328 and CMKDEE_02330) or (CMKDEE_02328 and CMKDEE_02331) | -
Tetrathionate Dehydrogenase ubiquinone 8  periplasm | Ubiquinol-8 [cytosol] + Tetrathionate [periplasm] -> 2 H+ [periplasm] + Ubiquinone-8 [cytosol] + 2 Thiosulfate [periplasm] | several | - | - | -
NAD(P) transhydrogenase (periplasm) | 2 H+ [periplasm] + NADH [cytosol] + NADP+ [cytosol] -> 2 H+ [cytosol] + NAD+ [cytosol] + NADPH [cytosol] | several | 1.6.1.1 | CMKDEE_00346 and CMKDEE_00349 | -
Thioredoxin reductase (NADPH) | H+ + NADPH + Oxidized thioredoxin -> NADP+ + Reduced thioredoxin | cytosol | 1.6.4.5, 1.8.1.9 | CMKDEE_00755 or CMKDEE_00980 or CMKDEE_01269 or CMKDEE_03581 or (CMKDEE_00411 and CMKDEE_00980) | -
Ubiquinol   cytochrome c reductase | Ubiquinol-8 [cytosol] + 2 Ferricytochrome c C42H52FeN8O6S2 [cytosol] -> Ubiquinone-8 [cytosol] + 2 H+ [periplasm] + 2 Ferrocytochrome c C42H53FeN8O6S2 [cytosol] | several | - | CMKDEE_00095 and CMKDEE_00096 and CMKDEE_00097 | -
Cytochrome c oxidase aa3  2 protons1 electron    periplasm | 2 Ferrocytochrome c C42H53FeN8O6S2 + 0.5 O2 + 2 H+ -> 2 Ferricytochrome c C42H52FeN8O6S2 + H2O | cytosol | - | CMKDEE_00040 and CMKDEE_00041 and CMKDEE_00042 and CMKDEE_00044 | -
Cytochrome oxidase bd (menaquinol-8: 2 protons) (periplasm) | 2 H+ [cytosol] + Menaquinol 8 [cytosol] + 0.5 O2 [cytosol] -> H2O [cytosol] + 2 H+ [periplasm] + Menaquinone 8 [cytosol] | several | - | CMKDEE_01208 and CMKDEE_01209 | -
Glycerol-3-phosphate dehydrogenase (menaquinone-8) | Glycerol 3-phosphate + Menaquinone 8 -> Dihydroxyacetone phosphate + Menaquinol 8 | cytosol | - | CMKDEE_04404 | -
Nitrate reductase (Menaquinol-8) | 2 H+ [cytosol] + Menaquinol 8 [cytosol] + Nitrate [cytosol] -> H2O [cytosol] + 2 H+ [extracellular space] + Menaquinone 8 [cytosol] + Nitrite [cytosol] | several | - | CMKDEE_01529 | -
L-Lactate dehydrogenase (menaquinone) | L-Lactate + Menaquinone 8 -> Menaquinol 8 + Pyruvate | cytosol | 1.1.2.3 | CMKDEE_02071 | -
Quinol monooxygenase (menaquinol 8) | Menaquinol 8 + 2 O2 -> 2 H+ + Menaquinone 8 + 2 Superoxide anion | cytosol | - | CMKDEE_04517 | -
NADH dehydrogenase (menaquinone-8 & 0 protons) | H+ + Menaquinone 8 + NADH -> Menaquinol 8 + NAD+ | cytosol | - | CMKDEE_00894 or CMKDEE_01439 or CMKDEE_02773 or CMKDEE_04630 | -
NADPH Quinone Reductase (Menaquinone-8) | H+ + Menaquinone 8 + NADPH -> Menaquinol 8 + NADP+ | cytosol | - | CMKDEE_00894 | -
Nitrite Reductase (NADH) | 5 H+ + 3 NADH + Nitrite -> 2 H2O + 3 NAD+ + Ammonium | cytosol | 1.7.1.15, 1.7.1.4 | CMKDEE_01530 or CMKDEE_01531 or CMKDEE_01532 or (CMKDEE_00782 and CMKDEE_01530) | -

Genes: CMKDEE_04639, CMKDEE_04640, CMKDEE_04641, CMKDEE_04642, CMKDEE_04643, CMKDEE_04644, CMKDEE_04645, CMKDEE_04646, CMKDEE_00095, CMKDEE_00096, CMKDEE_00097, CMKDEE_01791, CMKDEE_01208, CMKDEE_01209, CMKDEE_01207, CMKDEE_01790, CMKDEE_01792, CMKDEE_01793, CMKDEE_00040, CMKDEE_00041, CMKDEE_00042, CMKDEE_00044, CMKDEE_04404, CMKDEE_01073, CMKDEE_03269, CMKDEE_03270, CMKDEE_03271, CMKDEE_02071, CMKDEE_00894, CMKDEE_01439, CMKDEE_02773, CMKDEE_04630, CMKDEE_01048, CMKDEE_01422, CMKDEE_00526, CMKDEE_00346, CMKDEE_00349, CMKDEE_01529, CMKDEE_01530, CMKDEE_01531, CMKDEE_01532, CMKDEE_00782, CMKDEE_01820, CMKDEE_02993, CMKDEE_04648, CMKDEE_04517, CMKDEE_01451, CMKDEE_02614, CMKDEE_02615, CMKDEE_02328, CMKDEE_02329, CMKDEE_02330, CMKDEE_02331, CMKDEE_00755, CMKDEE_00980, CMKDEE_01269, CMKDEE_03581, CMKDEE_00411